Pyrimidine synthesis in Staphylococcus intermedius
Subsystem of Staphylococcus_intermedius_ATCC_27335 (opencobra/cobratoolbox), a genome-scale metabolic model of Staphylococcus intermedius. It holds 24 reactions and 17 genes.

1. Carbamoyl-Phosphate Synthase (Glutamine-Hydrolysing) (CBPS), EC 6.3.5.5
   2 ATP + L-glutamine + H2O + Bicarbonate → 2 ADP + Carbamoyl phosphate + L-glutamate(1-) + 2 H+ + phosphate  (cytosol)
   Genes: g.31991.CDS.753 or g.31991.CDS.1224

2. aspartate carbamoyltransferase (ASPCT), EC 2.1.3.2
   L-aspartate(1-) + Carbamoyl phosphate → N-Carbamoyl-L-aspartate + H+ + phosphate  (cytosol)
   Genes: g.31991.CDS.1917

3. Dihydroorotase (DHORTS), EC 3.5.2.3
   (S)-dihydroorotate + H2O ⇌ N-Carbamoyl-L-aspartate + H+  (cytosol)
   Genes: g.31991.CDS.1461

4. CTP Synthase (Glutamine) (CTPS2), EC 6.3.4.2
   ATP + L-glutamine + H2O + UTP → ADP + CTP + L-glutamate(1-) + 2 H+ + phosphate  (cytosol)
   Genes: g.31991.CDS.753 or g.31991.CDS.1224

5. dihydoorotic acid dehydrogenase (quinone8) (DHORD2)
   (S)-dihydroorotate + Ubiquinone-8 → Orotate + Ubiquinol-8  (cytosol)
   Genes: g.31991.CDS.1423 and (g.31991.CDS.389 or g.31991.CDS.1702)

6. Orotidine-5-phosphate pyrophosphate phosphoribosyltransferase (OROTPT)
   Orotate + 5-Phospho-alpha-D-ribose 1-diphosphate → Orotidine 5-phosphate + Diphosphate  (cytosol)
   Genes: g.31991.CDS.1405 or g.31991.CDS.452

7. Orotidine-5-Phosphate Decarboxylase (OMPDC), EC 4.1.1.23
   H+ + Orotidine 5-phosphate → CO2 + UMP  (cytosol)
   Genes: g.31991.CDS.1601

8. dihydroorotic acid (menaquinone-8) (DHORD5)
   (S)-dihydroorotate + Menaquinone 8 → Menaquinol 8 + Orotate  (cytosol)
   Genes: g.31991.CDS.1423 and (g.31991.CDS.1702 or g.31991.CDS.389)

9. thymidine kinase GTPThymidine (TMDK2)
   GTP + Thymidine → dTMP + GDP + H+  (cytosol)

10. Uridine Kinase (ATP:Uridine) (URIK1), EC 2.7.1.213, 2.7.1.48
   ATP + Uridine → ADP + H+ + UMP  (cytosol)
   Genes: g.31991.CDS.1738

11. cytidine kinase (dCTP:Cytidine) (URIK10)
   Cytidine + dCTP → CMP + dCDP + H+  (cytosol)
   Genes: g.31991.CDS.1738

12. cytidine kinase (dUTP:Cytidine) (URIK11)
   Cytidine + dUTP → CMP + dUDP + H+  (cytosol)
   Genes: g.31991.CDS.1738

13. cytidine kinase (dATP:Cytidine) (URIK12)
   Cytidine + dATP → CMP + dADP + H+  (cytosol)
   Genes: g.31991.CDS.1738

14. cytidine kinase (dGTP:Cytidine) (URIK13)
   Cytidine + dGTP → CMP + dGDP + H+  (cytosol)
   Genes: g.31991.CDS.1738

15. cytidine kinase (dTTP:Cytidine) (URIK14)
   Cytidine + dTTP → CMP + dTDP + H+  (cytosol)
   Genes: g.31991.CDS.1738

16. uridine kinase (GTP:Uridine) (URIK2), EC 2.7.1.48
   GTP + Uridine → GDP + H+ + UMP  (cytosol)
   Genes: g.31991.CDS.1738

17. Urik3 (URIK3), EC 2.7.1.48
   ITP(3-) + Uridine → H+ + IDP(3-) + UMP  (cytosol)
   Genes: g.31991.CDS.1738

18. uridine kinase (UTP:Uridine) (URIK4)
   Uridine + UTP → H+ + UDP + UMP  (cytosol)
   Genes: g.31991.CDS.1738

19. uridine kinase (dCTP:Uridine) (URIK5)
   dCTP + Uridine → dCDP + H+ + UMP  (cytosol)
   Genes: g.31991.CDS.1738

20. uridine kinase (dUTP:Uridine) (URIK6)
   dUTP + Uridine → dUDP + H+ + UMP  (cytosol)
   Genes: g.31991.CDS.1738

21. uridine kinase (dATP:Uridine) (URIK7)
   dATP + Uridine → dADP + H+ + UMP  (cytosol)
   Genes: g.31991.CDS.1738

22. uridine kinase (dGTP:Uridine) (URIK8)
   dGTP + Uridine → dGDP + H+ + UMP  (cytosol)
   Genes: g.31991.CDS.1738

23. uridine kinase (dTTP:Uridine) (URIK9)
   dTTP + Uridine → dTDP + H+ + UMP  (cytosol)
   Genes: g.31991.CDS.1738

24. yUMP synthetase (YUMPS)
   alpha-D-Ribose 5-phosphate + uracil ⇌ H2O + Pseudouridine 5-phosphate  (cytosol)
   Genes: (g.31991.CDS.1501 and g.31991.CDS.1645) or ((g.31991.CDS.1573 or g.31991.CDS.307) and g.31991.CDS.322 and unknown genes and g.31991.CDS.106 and unknown gene)

Genes: g.31991.CDS.1917, g.31991.CDS.753, g.31991.CDS.1224, g.31991.CDS.1423, g.31991.CDS.389, g.31991.CDS.1702, g.31991.CDS.1461, g.31991.CDS.1601, g.31991.CDS.1405, g.31991.CDS.452, g.31991.CDS.1738, g.31991.CDS.1501, g.31991.CDS.1645, g.31991.CDS.1573, g.31991.CDS.307, g.31991.CDS.322, g.31991.CDS.106